Tropane, piperidine and pyridine alkaloid biosynthesis in Corynebacterium pseudotuberculosis 1/06-A
Subsystem of Path2Models BMID000000142737, a genome-scale metabolic model of Corynebacterium pseudotuberculosis 1/06-A. It holds 2 reactions and 2 genes.
The model assigns no subsystems; reactions are grouped by the KEGG pathway of their KEGG reaction, so a group may be only a fragment of its pathway. Arrows are two-way because the pipeline did not curate directions.

- 2-oxoglutarate + L-phenylalanine <=> keto-phenylpyruvate + L-glutamate in the intracellular. L-Phenylalanine:2-oxoglutarate aminotransferase (EC 2.6.1.1, 2.6.1.24, 2.6.1.42, 2.6.1.5, 2.6.1.57, 2.6.1.58, 2.6.1.60, 2.6.1.7, 2.6.1.9), encoded by Cp106_1340 or Cp106_1454.
- pyruvate + L-phenylalanine <=> keto-phenylpyruvate + L-alanine zwitterion in the intracellular. L-phenylalanine:pyruvate aminotransferase (EC 2.6.1.58), encoded by Cp106_1340 or Cp106_1454.